Heme synthesis in Escherichia coli TW10722
Subsystem of AGORA2 Escherichia coli TW10722, a genome-scale metabolic model of Escherichia coli TW10722, version 2.01. It holds 9 reactions and 8 genes.

1. Ferrochelatase, Cytosol
   Fe2+ + Protoporphyrin => 2 proton + Protoheme  (cytosol)
   Genes: TW10722_RS0111825

2. Heme O synthase, EC 2.5.1.-
   Farnesyl diphosphate + Water + Protoheme => Heme O + Diphosphate  (cytosol)
   Genes: TW10722_RS0112065

3. glutamate-1-semialdehyde aminotransferase, EC 5.4.3.8
   L-Glutamate 1-semialdehyde <=> 5-Amino-4-oxopentanoate  (cytosol)
   Genes: TW10722_RS0106460

4. Porphobilinogen Synthase, EC 4.2.1.24
   2 5-Amino-4-oxopentanoate => 2 Water + proton + Porphobilinogen  (cytosol)
   Genes: TW10722_RS0112355

5. Hydroxymethylbilane Synthase, EC 2.5.1.61, 4.3.1.8
   Water + 4 Porphobilinogen => Hydroxymethylbilane + 4 Ammonium  (cytosol)
   Genes: TW10722_RS0114960

6. Uroporphyrinogen-Iii Synthase, EC 4.2.1.75
   Hydroxymethylbilane => Water + Uroporphyrinogen III  (cytosol)
   Genes: TW10722_RS0114965

7. Uroporphyrinogen Decarboxylase (Uroporphyrinogen Iii), EC 4.1.1.37
   4 proton + Uroporphyrinogen III => 4 Carbon dioxide + Coproporphyrinogen III  (cytosol)
   Genes: TW10722_RS0123295

8. Coproporphyrinogen Oxidase (O2 Required), EC 1.3.3.3
   Coproporphyrinogen III + 2 proton + O2 => 2 Carbon dioxide + 2 Water + Protoporphyrinogen IX  (cytosol)
   Genes: TW10722_RS0119000

9. uroporphyrinogen decarboxylase (uroporphyrinogen I), EC 4.1.1.37
   UroporphyrinogenI + 4 proton => 4 Carbon dioxide + Coproporphyrinogen I  (cytosol)
   Genes: TW10722_RS0123295

Genes: TW10722_RS0119000, TW10722_RS0111825, TW10722_RS0106460, TW10722_RS0112065, TW10722_RS0114960, TW10722_RS0112355, TW10722_RS0114965, TW10722_RS0123295